One subsystem of AGORA2 Erysipelotrichaceae nov ERR1203923, a genome-scale metabolic model of Erysipelotrichaceae nov ERR1203923, version 2.01: 39 reactions and 25 genes.

- N-Acetyl-beta-D-mannosaminyl-1,4-N-acetyl-D- glucosaminyldiphosphoundecaprenol + 45 CDPglycerol ⇌ 45 CMP + 45 H+ + Prenol-45n teichoic acid in the cytosol. CDP-glycerol polyglycerophosphate glycerophosphotransferase, no gene assigned.
- 45 D-alanine + 45 ATP + Prenol-45n teichoic acid → 45 AMP + 45 H2O + 45 Diphosphate + Prenol-45n teichoic acid-alanine substituted in the cytosol. D-alanine-polyphosphoribitol ligase, no gene assigned.
- Peptidoglycan polymer (n-1 subunits) + Prenol-45n teichoic acid-alanine substituted ⇌ glycerol teichoic acid (n=45), linked, D-ala substituted + Undecaprenyl phosphate in the cytosol. Teichoic acid D-alanine substituted export, encoded by ERR1203923.contigs.RAST.CDS.3042 and (ERR1203923.contigs.RAST.CDS.3043 or ERR1203923.contigs.RAST.CDS.3538).
- UDP-N-acetyl-alpha-D-glucosamine(2-) + Undecaprenyl phosphate → UMP + Undecaprenyl diphospho N-acetyl-glucosamine in the cytosol. UDP-N-acetylglucosamine:undecaprenylphosphate N-acetylglucosamine -1-phosphate transferase (EC 2.7.8.33), encoded by ERR1203923.contigs.RAST.CDS.1636.
- H2O + 30 UDP-N-acetyl-D-galactosamine(2-) + 30 UDPglucose ⇌ minor teichoic acid (acetylgalactosamine glucose phosphate, n=30) + 30 UDP + 30 UMP in the cytosol. Minor teichoic acid synthesis (n=30), no gene assigned.
- UDP-N-acetylmuramoyl-L-alanyl-gamma-D-glutamyl-L-lysyl-D-alanyl-D-alanine + Undecaprenyl phosphate → Undecaprenyl-diphospho-N-acetylmuramoyl-L-alanyl-gamma-D-glutamyl-L-lysyl-D-alanyl-D-alanine + UMP in the cytosol. phospho-N-acetylmuramoyl-pentapeptide-transferase (gamma-glutamate) (EC 2.7.8.13), encoded by ERR1203923.contigs.RAST.CDS.3236.
- Undecaprenyl-diphospho-N-acetylmuramoyl-L-alanyl-gamma-D-glutamyl-L-lysyl-D-alanyl-D-alanine + UDP-N-acetyl-alpha-D-glucosamine(2-) → H+ + Undecaprenyl-diphospho-N-acetylmuramoyl-(N-acetylglucosamine)-L-alanyl-gamma-D-glutamyl-L-lysyl-D-alanyl-D-alanine + UDP in the cytosol. UDP-N-acetylglucosamine-N-acetylmuramyl-(pentapeptide)pyrophosphoryl-undecaprenol N-acetylglucosamine transferase (EC 2.4.1.227), encoded by ERR1203923.contigs.RAST.CDS.4030.
- ATP + Ammonium + Undecaprenyl-diphospho-N-acetylmuramoyl-(N-acetylglucosamine)-L-alanyl-gamma-D-glutamyl-L-lysyl-D-alanyl-D-alanine → ADP + H+ + phosphate + Undecaprenyl-diphospho-N-acetylmuramoyl-(N-acetylglucosamine)-L-alanyl-D-isoglutaminyl-L-lysyl-D-alanyl-D-alanine in the cytosol. glutamine synthetase (uaaGgla) (EC 6.3.1.2), encoded by ERR1203923.contigs.RAST.CDS.3859 or ERR1203923.contigs.RAST.CDS.3651.
- Undecaprenyl phosphate + UDP-N-acetylmuramoyl-L-alanyl-D-glutamyl-meso-2,6-diaminopimeloyl-D-alanyl-D-alanine → Undecaprenyl-diphospho-N-acetylmuramoyl-L-alanyl-D-glutamyl-meso-2,6-diaminopimeloyl-D-alanyl-D-alanine + UMP in the cytosol. phospho-N-acetylmuramoyl-pentapeptide-transferase (meso-2,6-diaminopimelate) (EC 2.7.8.13), encoded by ERR1203923.contigs.RAST.CDS.3236.
- UDP-N-acetyl-alpha-D-glucosamine(2-) + Undecaprenyl-diphospho-N-acetylmuramoyl-L-alanyl-D-glutamyl-meso-2,6-diaminopimeloyl-D-alanyl-D-alanine → H+ + Undecaprenyl-diphospho-N-acetylmuramoyl-(N-acetylglucosamine)-L-ala-D-glu-meso-2,6-diaminopimeloyl-D-ala-D-ala + UDP in the cytosol. UDP-N-acetylglucosamine-N-acetylmuramyl-(pentapeptide)pyrophosphoryl-undecaprenol N-acetylglucosamine transferase (EC 2.4.1.227), encoded by ERR1203923.contigs.RAST.CDS.4030.
- ATP + Ammonium + Undecaprenyl-diphospho-N-acetylmuramoyl-(N-acetylglucosamine)-L-ala-D-glu-meso-2,6-diaminopimeloyl-D-ala-D-ala → ADP + H+ + phosphate + Undecaprenyl-diphospho-N-acetylmuramoyl-(N-acetylglucosamine)-L-alanyl-D-glutaminyl-meso-2,6-diaminopimeloyl-D-alanyl-D-alanine in the cytosol. glutamine synthetase (uaagmda) (EC 6.3.1.2), encoded by ERR1203923.contigs.RAST.CDS.3651 or ERR1203923.contigs.RAST.CDS.3859.
- Peptidoglycan polymer (n-1 subunits) + H+ + Undecaprenyl-diphospho-N-acetylmuramoyl-(N-acetylglucosamine)-L-ala-D-glu-meso-2,6-diaminopimeloyl-D-ala-D-ala → Peptidoglycan polymer (n subunits) + CO2 + Undecaprenyl diphosphate in the cytosol. Peptidoglycan subunit synthesis, encoded by ERR1203923.contigs.RAST.CDS.3826 or ERR1203923.contigs.RAST.CDS.1354 or ERR1203923.contigs.RAST.CDS.3828 or ERR1203923.contigs.RAST.CDS.4186.
- H2O + Undecaprenyl diphosphate → H+ + phosphate + Undecaprenyl phosphate in the cytosol. undecaprenyl-diphosphatase (EC 3.6.1.27), encoded by ERR1203923.contigs.RAST.CDS.3238.
- Peptidoglycan polymer (n-1 subunits) + Prenol-45n teichoic acid-glucose substituted ⇌ glycerol teichoic acid (n=45), linked, glucose substituted + Undecaprenyl phosphate in the cytosol. Teichoic acid glucose substituted export, encoded by (ERR1203923.contigs.RAST.CDS.3043 or ERR1203923.contigs.RAST.CDS.3538) and ERR1203923.contigs.RAST.CDS.3042.
- Peptidoglycan polymer (n-1 subunits) + Prenol-45n teichoic acid ⇌ glycerol teichoic acid (n=45), linked, unsubstituted + Undecaprenyl phosphate in the cytosol. Teichoic acid unsubstituted export, encoded by (ERR1203923.contigs.RAST.CDS.3538 or ERR1203923.contigs.RAST.CDS.3043) and ERR1203923.contigs.RAST.CDS.3042.
- Prenol-45n teichoic acid + 45 UDPglucose ⇌ 45 H+ + Prenol-45n teichoic acid-glucose substituted + 45 UDP in the cytosol. Polyglycerol-phosphate alpha-glucosyltransferase, no gene assigned.
- Acetyl-CoA + D-Glucosamine 1-phosphate → N-Acetyl-D-glucosamine 1-phosphate + CoA + H+ in the cytosol. glucosamine-1-phosphate N-acetyltransferase (EC 2.3.1.157), encoded by ERR1203923.contigs.RAST.CDS.388 and ERR1203923.contigs.RAST.CDS.388.
- ATP + Ammonium + Undecaprenyl-diphospho-N-acetylmuramoyl-(N-acetylglucosamine)-L-alanyl-D-glutamyl-L-lysyl-D-alanyl-D-alanine → ADP + H+ + phosphate + Undecaprenyl-diphospho-N-acetylmuramoyl-(N-acetylglucosamine)-L-alanyl-D-glutaminyl-L-lysyl-D-alanyl-D-alanine in the cytosol. glutamine synthetase (uaaAgld) (EC 6.3.1.2), encoded by ERR1203923.contigs.RAST.CDS.3651 or ERR1203923.contigs.RAST.CDS.3859.
- Glycerol 3-phosphate + fa6coa,Iso-C16:0 CoA Isohexadecanoyl-CoA ⇌ 1-hexadecanoyl-sn-glycerol 3-phosphate + CoA in the cytosol. Hexadecanoyl(palmitoyl)-glycerol-3-phosphate O-acyltransferase, encoded by unknown gene and ERR1203923.contigs.RAST.CDS.3553.
- D-Glucosamine 1-phosphate ⇌ D-Glucosamine 6-phosphate in the cytosol. phosphoglucosamine mutase (EC 5.4.2.10), encoded by ERR1203923.contigs.RAST.CDS.4217.
- Glycerol 3-phosphate + Stearoyl-CoA (n-C18:0CoA) → 1-octadecanoyl-sn-glycerol 3-phosphate + CoA in the cytosol. Stearoyl-glycerol-3-phosphate O-acyltransferase, encoded by ERR1203923.contigs.RAST.CDS.3553 and unknown gene.
- Glycerol 3-phosphate + Tetradecanoyl-CoA (n-C14:0CoA) ⇌ 1-tetradecanoyl-sn-glycerol 3-phosphate + CoA in the cytosol. Tetradecanoyl-CoA(myristoyl)-glycerol-3-phosphate O-acyltransferase, encoded by unknown gene and ERR1203923.contigs.RAST.CDS.3553.
- dTDP-4-dehydro-6-deoxy-alpha-D-glucose(2-) → dTDP-4-dehydro-6-deoxy-L-mannose(2-) in the cytosol. DTDP-4-Dehydrorhamnose 3, 5-Epimerase (EC 5.1.3.13), encoded by ERR1203923.contigs.RAST.CDS.2181.
- Myristoyllipoteichoic acid (n=24), linked, unsubstituted + 24 UDP-N-acetyl-alpha-D-glucosamine(2-) ⇌ 24 H+ + Myristoyllipoteichoic acid (n=24), linked, N-acetyl-D-glucosamine + 24 UDP in the cytosol. myristoyl-lipoteichoic acid synthesis (n=24), linked, N-acetylglucosamine substituted (EC 2.7.8.-), encoded by ERR1203923.contigs.RAST.CDS.1636.
- Palmitoyllipoteichoic acid (n=24), linked, unsubstituted + 24 UDP-N-acetyl-alpha-D-glucosamine(2-) ⇌ 24 H+ + Palmitoyllipoteichoic acid (n=24), linked, N-acetyl-D-glucosamine + 24 UDP in the cytosol. palmitoyl-lipoteichoic acid synthesis (n=24), linked, N-acetylglucosamine substituted (EC 2.7.8.-), encoded by ERR1203923.contigs.RAST.CDS.1636.
- Stearoyllipoteichoic acid (n=24), linked, unsubstituted + 24 UDP-N-acetyl-alpha-D-glucosamine(2-) ⇌ 24 H+ + Stearoyllipoteichoic acid (n=24), linked, N-acetyl-D-glucosamine + 24 UDP in the cytosol. stearoyl-lipoteichoic acid synthesis (n=24), linked, N-acetylglucosamine substituted (EC 2.7.8.-), encoded by ERR1203923.contigs.RAST.CDS.1636.
- Anteisopentadecanoyllipoteichoic acid (n=24), linked, unsubstituted + 24 UDP-N-acetyl-alpha-D-glucosamine(2-) ⇌ Anteisopentadecanoyllipoteichoic acid (n=24), linked, N-acetyl-D-glucosamine + 24 H+ + 24 UDP in the cytosol. anteisopentadecanoyl-lipoteichoic acid synthesis (n=24), linked, N-acetylglucosamine substituted (EC 2.7.8.-), encoded by ERR1203923.contigs.RAST.CDS.1636.
- Anteisoheptadecanoyllipoteichoic acid (n=24), linked, unsubstituted + 24 UDP-N-acetyl-alpha-D-glucosamine(2-) ⇌ Anteisoheptadecanoyllipoteichoic acid (n=24), linked, N-acetyl-D-glucosamine + 24 H+ + 24 UDP in the cytosol. anteisoheptadecanoyl-lipoteichoic acid synthesis (n=24), linked, N-acetylglucosamine substituted (EC 2.7.8.-), encoded by ERR1203923.contigs.RAST.CDS.1636.
- Isotetradecanoyllipoteichoic acid (n=24), linked, unsubstituted + 24 UDP-N-acetyl-alpha-D-glucosamine(2-) ⇌ 24 H+ + Isotetradecanoyllipoteichoic acid (n=24), linked, N-acetyl-D-glucosamine + 24 UDP in the cytosol. isotetradecanoyl-lipoteichoic acid synthesis (n=24), linked, N-acetylglucosamine substituted (EC 2.7.8.-), encoded by ERR1203923.contigs.RAST.CDS.1636.
- Isopentadecanoyllipoteichoic acid (n=24), linked, unsubstituted + 24 UDP-N-acetyl-alpha-D-glucosamine(2-) ⇌ 24 H+ + Isopentadecanoyllipoteichoic acid (n=24), linked, N-acetyl-D-glucosamine + 24 UDP in the cytosol. isopentadecanoyl-lipoteichoic acid synthesis (n=24), linked, N-acetylglucosamine substituted (EC 2.7.8.-), encoded by ERR1203923.contigs.RAST.CDS.1636.
- Isohexadecanoyllipoteichoic acid (n=24), linked, unsubstituted + 24 UDP-N-acetyl-alpha-D-glucosamine(2-) ⇌ 24 H+ + Isohexadecanoyllipoteichoic acid (n=24), linked, N-acetyl-D-glucosamine + 24 UDP in the cytosol. isohexadecanoyl-lipoteichoic acid synthesis (n=24), linked, N-acetylglucosamine substituted (EC 2.7.8.-), encoded by ERR1203923.contigs.RAST.CDS.1636.
- Isoheptadecanoyllipoteichoic acid (n=24), linked, unsubstituted + 24 UDP-N-acetyl-alpha-D-glucosamine(2-) ⇌ 24 H+ + Isoheptadecanoyllipoteichoic acid (n=24), linked, N-acetyl-D-glucosamine + 24 UDP in the cytosol. isoheptadecanoyl-lipoteichoic acid synthesis (n=24), linked, N-acetylglucosamine substituted (EC 2.7.8.-), encoded by ERR1203923.contigs.RAST.CDS.1636.
- H+ + NADPH + UDP-N-acetyl-3-O-(1-carboxyvinyl)-D-glucosamine → NADP+ + UDP-N-acetylmuramate in the cytosol. UDP-N-acetylenolpyruvoylglucosamine reductase (EC 1.1.1.158), encoded by ERR1203923.contigs.RAST.CDS.4031 or ERR1203923.contigs.RAST.CDS.4124.
- L-alanine + ATP + UDP-N-acetylmuramate → ADP + H+ + phosphate + UDP-N-acetylmuramoyl-L-alanine in the cytosol. UDP-N-acetylmuramoyl-L-alanine synthetase (EC 6.3.2.8), encoded by ERR1203923.contigs.RAST.CDS.3740.
- ATP + D-Glutamate + UDP-N-acetylmuramoyl-L-alanine → ADP + H+ + phosphate + UDP-N-acetylmuramoyl-L-alanyl-D-glutamate in the cytosol. UDP-N-acetylmuramoyl-L-alanyl-D-glutamate synthetase (EC 6.3.2.9), encoded by ERR1203923.contigs.RAST.CDS.3237.
- meso-2,6-Diaminoheptanedioate + ATP + UDP-N-acetylmuramoyl-L-alanyl-D-glutamate → ADP + H+ + phosphate + UDP-N-acetylmuramoyl-L-alanyl-D-gamma-glutamyl-meso-2,6-diaminopimelate in the cytosol. UDP-N-acetylmuramoyl-L-alanyl-D-glutamyl-meso-2,6-diaminopimelate synthetase (EC 6.3.2.13), encoded by ERR1203923.contigs.RAST.CDS.3235 or ERR1203923.contigs.RAST.CDS.3580.
- D-Alanyl-D-alanine + ATP + UDP-N-acetylmuramoyl-L-alanyl-D-gamma-glutamyl-meso-2,6-diaminopimelate → ADP + H+ + phosphate + UDP-N-acetylmuramoyl-L-alanyl-D-glutamyl-meso-2,6-diaminopimeloyl-D-alanyl-D-alanine in the cytosol. UDP-N-acetylmuramoyl-L-alanyl-D-glutamyl-meso-2,6-diaminopimeloyl-D-alanyl-D-alanine synthetase (EC 6.3.2.15), no gene assigned.
- Farnesyl diphosphate + 8 Isopentenyl diphosphate → 8 Diphosphate + Undecaprenyl diphosphate in the cytosol. Undecaprenyl diphosphate synthase (EC 2.5.1.31), encoded by ERR1203923.contigs.RAST.CDS.3764.
- 2-Octaprenyl-6-methoxy-1,4-benzoquinone + S-Adenosyl-L-methionine → 2-Octaprenyl-3-methyl-6-methoxy-1,4-benzoquinone + S-Adenosyl-L-homocysteine + H+ in the cytosol. URFGTT (EC 2.1.1.-), encoded by ERR1203923.contigs.RAST.CDS.3159.

Genes: ERR1203923.contigs.RAST.CDS.1636, ERR1203923.contigs.RAST.CDS.388, ERR1203923.contigs.RAST.CDS.3651, ERR1203923.contigs.RAST.CDS.3859, ERR1203923.contigs.RAST.CDS.3553, ERR1203923.contigs.RAST.CDS.3236, ERR1203923.contigs.RAST.CDS.3826, ERR1203923.contigs.RAST.CDS.1354, ERR1203923.contigs.RAST.CDS.3828, ERR1203923.contigs.RAST.CDS.4186, ERR1203923.contigs.RAST.CDS.4217, ERR1203923.contigs.RAST.CDS.2181, ERR1203923.contigs.RAST.CDS.3042, ERR1203923.contigs.RAST.CDS.3043, ERR1203923.contigs.RAST.CDS.3538, ERR1203923.contigs.RAST.CDS.3235, ERR1203923.contigs.RAST.CDS.3580, ERR1203923.contigs.RAST.CDS.4030, ERR1203923.contigs.RAST.CDS.3237, ERR1203923.contigs.RAST.CDS.3740, ERR1203923.contigs.RAST.CDS.4031, ERR1203923.contigs.RAST.CDS.4124, ERR1203923.contigs.RAST.CDS.3238, ERR1203923.contigs.RAST.CDS.3764, ERR1203923.contigs.RAST.CDS.3159

Subsystem: Cell wall biosynthesis